A KEGG organism pathway
Organism: Nitratiruptor sp. YY08-10 (Prokaryotes > Bacteria > Campylobacterota > Nitratiruptor)
The steps and any description are KEGG's general ones. This genome's genes are matched to them by orthology.
Only part of this genome's gene assignments is listed here.

Reactions:
* Thiosulfate => Sulfate. Thiosulfate + 5 H2O + 8 Ferricytochrome c <=> 2 Sulfate + 8 Ferrocytochrome c + 10 H+ (R10151). Catalysed by S-sulfosulfanyl-L-cysteine sulfohydrolase: NitYY0810_C1889; sulfur-oxidizing protein SoxZ: NitYY0810_C1891.
* 3'-Phosphoadenylyl sulfate => Adenylyl sulfate. 3'-Phosphoadenylyl sulfate + H2O <=> Adenylyl sulfate + Orthophosphate (R00508, EC 3.1.3.7). Catalysed by bifunctional oligoribonuclease and PAP phosphatase NrnA: NitYY0810_C0510.

This pathway is Sulfur metabolism - Nitratiruptor sp. YY08-10.
KEGG pathway nih00920
Class: Metabolism > Energy metabolism
